One subsystem of Path2Models BMID000000140686, a genome-scale metabolic model of Arcobacter sp. L: 3 reactions and 7 genes.
The model assigns no subsystems; reactions are grouped by the KEGG pathway of their KEGG reaction, so a group may be only a fragment of its pathway. Arrows are two-way because the pipeline did not curate directions.

1. R05406, EC 1.13.11.2
   H(+) + 5-Chloro-2-hydroxymuconic semialdehyde <-> 4-chlorocatechol + dioxygen  (intracellular)
   Genes: ABLL_2447

2. phenol hydroxylase, EC 1.14.13.-
   H2O + phenol + NAD(+) <-> H(+) + NADH(2-) + benzene + dioxygen  (intracellular)
   Genes: ABLL_2455 or ABLL_2456 or ABLL_2457 or ABLL_2458 or ABLL_2459 or ABLL_2460

3. phenol hydroxylase, EC 1.14.13.-, 1.14.13.29, 1.14.13.7
   H(+) + NADH(2-) + phenol + dioxygen <-> catechol + H2O + NAD(+)  (intracellular)
   Genes: ABLL_2455 or ABLL_2456 or ABLL_2457 or ABLL_2458 or ABLL_2459 or ABLL_2460

Subsystem: Chlorocyclohexane and chlorobenzene degradation